Cholesterol metabolism in Ruminococcus bicirculans ERR1022408
Subsystem of AGORA2 Ruminococcus bicirculans ERR1022408, a genome-scale metabolic model of Ruminococcus bicirculans ERR1022408, version 2.01. It holds 3 reactions and 2 genes.

1. Dimethylallyltranstransferase (DMATT), EC 2.5.1.1
   Dimethylallyl diphosphate + Isopentenyl diphosphate => Geranyl diphosphate + Diphosphate  (cytosol)
   Genes: unknown genes and ERR1022408.contigs.RAST.CDS.2486
   Rhea 22411; KEGG R01658; MetaNetX MNXR97512

2. Geranyltranstransferase (GRTT), EC 2.5.1.10
   Geranyl diphosphate + Isopentenyl diphosphate => Farnesyl diphosphate + Diphosphate  (cytosol)
   Genes: unknown genes and ERR1022408.contigs.RAST.CDS.2486
   Rhea 19364; KEGG R02003; MetaNetX MNXR99634

3. Farnesyltranstransferase (Trans, Trans, Cis-Geranylgeranyl Diphosphate-Generating) (FT), EC 2.5.1.-
   Farnesyl diphosphate + Isopentenyl diphosphate => Diphosphate + trans,trans,cis-Geranylgeranyl diphosphate  (cytosol)
   Genes: ERR1022408.contigs.RAST.CDS.2067
   MetaNetX MNXR99666